Gut microbiome atlas model msp_0968c: Butanoate metabolism
Organism: Veillonella magna (metagenomic species pangenome msp_0968c)
10 reactions.
The model file names no subsystems; reactions are grouped by the subsystem or pathway that their identifiers have in BiGG, VMH, KEGG or MetaCyc, so a group may be only a fragment of its pathway.

- NAD + CoA + Butanal → NADH + H+ + Butyryl-CoA in the cytosol. butyraldehyde:NAD+ oxidoreductase (CoA-acetylating) (EC 1.2.1.10, 1.2.1.57), no gene assigned.
- Phosphate + H+ + Butyryl-CoA ⇌ CoA + Butanoylphosphate in the cytosol. Butanoyl-CoA:orthophosphate butanoyltransferase (EC 2.3.1.19), no gene assigned.
- NADH + H+ + 4-Oxobutanoate → NAD + 4-Hydroxybutanoate in the cytosol. 4-Hydroxybutanoate:NAD+ oxidoreductase (EC 1.1.1.61), no gene assigned.
- Acetyl-CoA + 4-Hydroxybutanoate ⇌ Acetate + 4-Hydroxybutyryl-CoA in the cytosol. acetyl-CoA: 4-hydroxybutanoate CoA transferase (EC 2.8.3.-), no gene assigned.
- 4-Hydroxybutyryl-CoA ⇌ H2O + 3-Butenoyl-CoA in the cytosol. 4-hydroxybutyryl-CoA dehydratase (EC 4.2.1.120), no gene assigned.
- 3-Butenoyl-CoA ⇌ Crotonyl-CoA in the cytosol. Vinylacetyl-CoA delta3-delta2-isomerase (EC 5.3.3.3), no gene assigned.
- NADH + H+ + ACTN → NAD + (S,S)-2,3-Butanediol in the cytosol. (S,S)-Butane-2,3-diol:NAD+ oxidoreductase (EC 1.1.1.76), no gene assigned.
- NADH + H+ + Butanal → NAD + n-Butanol in the cytosol. rxn02527 (EC 1.1.1.-), no gene assigned.
- NADPH + H+ + Butanal ⇌ NADP + n-Butanol in the cytosol. rxn02528 (EC 1.1.1.-), no gene assigned.
- H2O + NAD + 3-Butyn-1-al → NADH + 2 H+ + 3-Butynoate in the cytosol. 3-Butyn-1-al:NAD+ oxidoreductase (EC 1.2.1.3), no gene assigned.